Glutathione metabolism - Streptococcus thermophilus CNRZ1066
KEGG pathway stc00480
Organism: Streptococcus thermophilus CNRZ1066 (Prokaryotes > Bacteria > Bacilli > Streptococcus)
Genes are placed on KEGG's reference pathway by orthology. The organism may not use every step.
Class: Metabolism > Metabolism of other amino acids

## Glutathione biosynthesis, glutamate => glutathione (module M00118, partly present)
(1) L-Glutamate => gamma-L-Glutamyl-L-cysteine. ATP + L-Glutamate + L-Cysteine <=> ADP + Orthophosphate + gamma-L-Glutamyl-L-cysteine (R00894, EC 6.3.2.2). Catalysed by glutamate---cysteine ligase: str1413.
(2) gamma-L-Glutamyl-L-cysteine => Glutathione. ATP + gamma-L-Glutamyl-L-cysteine + Glycine <=> ADP + Orthophosphate + Glutathione (R00497, EC 6.3.2.3). Catalysed by glutamate---cysteine ligase / glutathione synthase: str1413.

## Further reactions
* NADPH + Glutathione disulfide => NADP+ + Glutathione. 2 Glutathione + NADP+ <=> Glutathione disulfide + NADPH + H+ (R00115, EC 1.8.1.7). Catalysed by glutathione reductase (NADPH): gor (str0408).
* Cys-Gly => Glycine + L-Cysteine. Cys-Gly + H2O <=> L-Cysteine + Glycine (R00899, EC 3.4.11.2). Catalysed by aminopeptidase N: pepN (str1007).
* R-S-Cysteinylglycine => S-Substituted L-cysteine + Glycine. R-S-Cysteinylglycine + H2O <=> S-Substituted L-cysteine + Glycine (R04951, EC 3.4.11.2). Catalysed by aminopeptidase N: pepN.
* NADP+ => NADPH. Isocitrate + NADP+ <=> 2-Oxoglutarate + CO2 + NADPH + H+ (R00267, EC 1.1.1.42). Catalysed by isocitrate dehydrogenase: icd (str1266).
